Cardiolipin Biosynthesis CL(18:2(9Z,12Z)/20:5(5Z,8Z,11Z,14Z,17Z)/20:4(5Z,8Z,11Z,14Z)/22:5(4Z,7Z,10Z,13Z,16Z)) (SMP0296534, PW302177)

Organism: Mus musculus
Category: Metabolite Pathway / Metabolic
Propagated by homology from PW220129

Description
Cardiolipin (CL) is an important component of the inner mitochondrial membrane where it constitutes about 20% of the total lipid composition. It is essential for the optimal function of numerous enzymes that are involved in mitochondrial energy metabolism (Wikipedia). Cardiolipin biosynthesis occurs mainly in the mitochondria, but there also exists an alternative synthesis route for CDP-diacylglycerol that takes place in the endoplasmic reticulum. This second route may supplement this pathway. All membrane-localized enzymes are coloured dark green in the image. First, dihydroxyacetone phosphate (or glycerone phosphate) from glycolysis is used by the cytosolic enzyme glycerol-3-phosphate dehydrogenase [NAD(+)] to synthesize sn-glycerol 3-phosphate. Second, the mitochondrial outer membrane enzyme glycerol-3-phosphate acyltransferase esterifies an acyl-group to the sn-1 position of sn-glycerol 3-phosphate to form 1-acyl-sn-glycerol 3-phosphate (lysophosphatidic acid or LPA). Third, the enzyme 1-acyl-sn-glycerol-3-phosphate acyltransferase converts LPA into phosphatidic acid (PA or 1,2-diacyl-sn-glycerol 3-phosphate) by esterifying an acyl-group to the sn-2 position of the glycerol backbone. PA is then transferred to the inner mitochondrial membrane to continue cardiolipin synthesis. Fourth, magnesium-dependent phosphatidate cytidylyltransferase catalyzes the conversion of PA into CDP-diacylglycerol. Fifth, CDP-diacylglycerol--glycerol-3-phosphate 3-phosphatidyltransferase synthesizes phosphatidylglycerophosphate (PGP). Sixth, phosphatidylglycerophosphatase and protein-tyrosine phosphatase dephosphorylates PGP to form phosphatidylglycerol (PG). Last, cardiolipin synthase catalyzes the synthesis of cardiolipin by transferring a phosphatidyl group from a second CDP-diacylglycerol to PG. It requires a divalent metal cation cofactor.

Reactions among these elements
1. Dihydroxyacetone phosphate + NADH => Glycerol 3-phosphate + NAD; enzyme: Glycerol-3-phosphate dehydrogenase [NAD(+)], cytoplasmic (Gpd1)
2. CDP-DG(18:2(9Z,12Z)/20:5(5Z,8Z,11Z,14Z,17Z)) + Glycerol 3-phosphate => PGP(18:2(9Z,12Z)/20:5(5Z,8Z,11Z,14Z,17Z)) + Cytidine monophosphate; enzyme: CDP-diacylglycerol--glycerol-3-phosphate 3-phosphatidyltransferase, mitochondrial
3. Linoleoyl-CoA + Glycerol 3-phosphate => Coenzyme A + LysoPA(18:2(9Z,12Z)/0:0); enzyme: Glycerol-3-phosphate acyltransferase (Gpam), glycerol-3-phosphate acyltransferase
4. LysoPA(18:2(9Z,12Z)/0:0) + Eicosapentaenoyl-CoA => Coenzyme A + PA(18:2(9Z,12Z)/20:5(5Z,8Z,11Z,14Z,17Z)); enzyme: 1-Acyl-sn-glycerol-3-phosphate acyltransferase epsilon

Proteins
Glycerol-3-phosphate dehydrogenase [NAD(+)], cytoplasmic (Gpd1, P13707); Glycerol-3-phosphate dehydrogenase [NAD(+)], cytoplasmic (Gpd1, Q5DTS5); 1-Acyl-sn-glycerol-3-phosphate acyltransferase epsilon (Agpat5, Q9D1E8); 1-acyl-sn-glycerol-3-phosphate acyltransferase epsilon (Agpat5, Q8CGN6); Phosphatidate cytidylyltransferase 2 (Cds2, Q99L43); Phosphatidate cytidylyltransferase 2 (Cds2, Q6NSU1); CDP-diacylglycerol--glycerol-3-phosphate 3-phosphatidyltransferase, mitochondrial (Pgs1, Q8BHF7); CDP-diacylglycerol--glycerol-3-phosphate 3-phosphatidyltransferase, mitochondrial (Pgs1, Q8R4R7); Phosphatidylglycerophosphatase and protein-tyrosine phosphatase 1 (Ptpmt1, Q66GT5); Phosphatidylglycerophosphatase and protein-tyrosine phosphatase 1 (Ptpmt1, Q9D622); Glycerol-3-phosphate acyltransferase; Cardiolipin synthase

Genes in the diagram
Gpam, Crls1

Metabolites
CDP-DG(18:2(9Z,12Z)/20:5(5Z,8Z,11Z,14Z,17Z)); CDP-DG(20:4(5Z,8Z,11Z,14Z)/22:5(4Z,7Z,10Z,13Z,16Z)); Coenzyme A; Cytidine monophosphate; Cytidine triphosphate; Dihydroxyacetone phosphate; Eicosapentaenoyl-CoA; Glycerol 3-phosphate; Hydrogen Ion; Linoleoyl-CoA; LysoPA(18:2(9Z,12Z)/0:0); NAD; NADH; PA(18:2(9Z,12Z)/20:5(5Z,8Z,11Z,14Z,17Z)); PG(16:0/16:0); PGP(18:2(9Z,12Z)/20:5(5Z,8Z,11Z,14Z,17Z)); Phosphate; Pyrophosphate; Water

References
PMID 3027100, PMID 3755721, PMID 3015943, PMID 1721057, PMID 16682971, PMID 16141072